ARGININE AND PROLINE METABOLISM in an organism or community that the file does not name
Subsystem of Reduced_model_CF_ZeLa_P6_Bio148 (LewisLabUCSD/iCHO3K), a genome-scale metabolic model of an organism or community that the file does not name. It holds 28 reactions and 29 genes.

reaction | equation | compartment | EC | gene rule | PMID
ADMDC: adenosylmethionine decarboxylase | H+ + s-adenosyl-l-methionine -> s-adenosylmethioninamine + co2 | cytosol | 4.1.1.50 | Amd1 or LOC100769515 | -
GAUGE-R10107 | l-argininium(1+) + H+ + NADH + o2 <-> h2o + NAD+ + n-(omega)-hydroxyarginine | cytosol | - | - | -
HMR_4422: L-Ornithine Carboxy-Lyase (Putrescine-Forming) | H+ + ornithine -> co2 + putrescine | extracellular space | - | Odc1 | -
MTAP: 5'-methylthioadenosine phosphorylase | phosphate + 5-methylthioadenosine -> 5-methylthio-5-deoxy-d-ribose 1-phosphate + adenine | cytosol | 2.4.2.28 | Mtap | -
MTRI: 5-methylthioribose-1-phosphate isomerase | 5-methylthio-5-deoxy-d-ribose 1-phosphate <-> 5-methylthio-5-deoxy-d-ribulose 1-phosphate | cytosol | 5.3.1.23 | Mri1 | -
MDRPD: 5-Methylthio-5-deoxy-D-ribulose 1-phosphate dehydratase | 5-methylthio-5-deoxy-d-ribulose 1-phosphate -> h2o + 2,3-diketo-5-methylthio-1-phosphopentane | cytosol | 4.2.1.109 | Apip | -
ENOPH: Enolase-phosphatase E1 | h2o + 2,3-diketo-5-methylthio-1-phosphopentane -> H+ + 1,2-dihydroxy-5-(methylthio)pent-1-en-3-one + phosphate | cytosol | 3.1.3.77 | Enoph1 | -
ARD: 1;2-dihydroxy-3-keto-5-methylthiopentene dioxygenase | o2 + 1,2-dihydroxy-5-(methylthio)pent-1-en-3-one -> H+ + 2-keto-4-methylthiobutyrate + formate | cytosol | 1.13.11.54 | Adi1 or LOC100754671 | -
UNK2: 2-keto-4-methylthiobutyrate transamination | 2 H+ + l-glutamine + 2-keto-4-methylthiobutyrate -> l-glutamate(1-) + l-methionine | cytosol | - | - | -
PTRCOX1: Putrescine:oxygen oxidoreductase (deaminating) | h2o + o2 + putrescine -> ammonium + hydrogen peroxide + 4-aminobutanal | cytosol | 1.4.3.10, 1.4.3.22, 1.4.3.6 | LOC100771382 or Aoc3 or Aoc2 or LOC100763954 | -
r0145: L-Arginine, NADPH:Oxygen Oxidoreductase (Nitric-Oxide-Forming) | 2 l-argininium(1+) + 4 o2 + 3 NADPH -> 2 l-citrulline + 4 h2o + 3 NADP+ + 2 nitric oxide | cytosol | - | Nos2 or Nos1 or Nos3 | -
SMOX: Spermine oxidase | h2o + o2 + spermine c10h30n4 -> hydrogen peroxide + spermidine + beta-aminopropion aldehyde | cytosol | - | Smox | -
RE1234C: Spermidine acetyltransferase | acetyl-coa + spermidine -> H+ + CoA + n1-acetylspermidine | cytosol | - | Sat2 or Sat1 | -
G5SADrm: L-glutamate 5-semialdehyde dehydratase, reversible, mitochondrial | l-glutamate 5-semialdehyde -> h2o + H+ + 1-pyrroline-5-carboxylate | mitochondrion | - | - | -
P5CRm: pyrroline-5-carboxylate reductase (m) | 2 H+ + NADPH + 1-pyrroline-5-carboxylate -> l-proline + NADP+ | mitochondrion | 1.5.1.2 | Pycr1 or Pycr2 | -
HMR_4777: L-Proline, 2-Oxoglutarate:Oxygen Oxidoreductase (4-Hydroxylating) | 2-oxoglutarate + o2 + l-proline -> co2 + trans 4 hydroxy l proline c5h9no3 + succinate | mitochondrion | - | P4ha2 or P4ha1 or P4ha3 | -
HPROxm: trans-4-Hydroxy-L-proline:NAD+ 5-oxidoreductase Arginine and proline metabolism EC:1.5.1.2 | NAD+ + trans 4 hydroxy l proline c5h9no3 <-> 2 H+ + NADH + l 1 pyrroline 3 hydroxy 5 carboxylate c5h6no3 | mitochondrion | 1.5.1.12, 1.5.1.2 | Pycr1 or Pycr2 | -
HPROym: trans-4-Hydroxy-L-proline:NAD+ 5-oxidoreductase Arginine and proline metabolism EC:1.5.1.2 | trans 4 hydroxy l proline c5h9no3 + NADP+ <-> 2 H+ + l 1 pyrroline 3 hydroxy 5 carboxylate c5h6no3 + NADPH | mitochondrion | 1.5.1.12, 1.5.1.2 | Pycr1 or Pycr2 | -
r0686: L-1-Pyrroline-3-hydroxy-5-carboxylate:NADP+ oxidoreductase Arginine and proline metabolism EC:1.5.1.12 | 2 h2o + l 1 pyrroline 3 hydroxy 5 carboxylate c5h6no3 + NADP+ <-> H+ + l erythro 4 hydroxyglutamate c5h8no5 + NADPH | mitochondrion | 1.2.1.88 | Aldh4a1 | -
EHGLAT2m: L-erythro-4-Hydroxyglutamate:2-oxoglutarate aminotransferase 2, mitochondrial | oxaloacetate + l erythro 4 hydroxyglutamate c5h8no5 -> l-aspartate(1-) + 4 hydroxy 2 oxoglutarate c5h4o6 | mitochondrion | - | Got2 | -
DDPGAm: 2-dehydro-3-deoxy-phosphogluconate aldolase, mitochondrial | 4 hydroxy 2 oxoglutarate c5h4o6 <-> glyoxylate + pyruvate | mitochondrion | 4.1.3.16, 4.1.3.42 | Hoga1 | -
EHGLATm: L-erythro-4-Hydroxyglutamate:2-oxoglutarate aminotransferase, mitochondrial | 2-oxoglutarate + l erythro 4 hydroxyglutamate c5h8no5 -> l-glutamate(1-) + 4 hydroxy 2 oxoglutarate c5h4o6 | mitochondrion | 2.6.1.23 | Got2 | -
P5CRxm: pyrroline-5-carboxylate reductase (m) | 2 H+ + NADH + 1-pyrroline-5-carboxylate -> NAD+ + l-proline | mitochondrion | 1.5.1.2, 1.5.99.8 | Pycr1 or Pycr2 | -
HMR_4776: L-Proline, 2-Oxoglutarate:Oxygen Oxidoreductase (4-Hydroxylating) | o2 + 2-oxoglutarate + l-proline -> co2 + trans 4 hydroxy l proline c5h9no3 + succinate | cytosol | - | P4ha2 or P4ha1 or P4ha3 | -
r0615: trans-4-Hydroxy-L-proline:NAD+ 5-oxidoreductase Arginine and proline metabolism EC:1.5.1.2 | NAD+ + trans 4 hydroxy l proline c5h9no3 <-> 2 H+ + NADH + l 1 pyrroline 3 hydroxy 5 carboxylate c5h6no3 | cytosol | - | Pycr2 or Pycr1 | -
r0617: trans-4-Hydroxy-L-proline:NADP+ 5-oxidoreductase Arginine and proline metabolism EC:1.5.1.2 | NADP+ + trans 4 hydroxy l proline c5h9no3 <-> 2 H+ + l 1 pyrroline 3 hydroxy 5 carboxylate c5h6no3 + NADPH | cytosol | - | Pycr2 or Pycr1 | -
P5CR: pyrroline-5-carboxylate reductase | 2 H+ + 1-pyrroline-5-carboxylate + NADPH -> NADP+ + l-proline | cytosol | 1.5.1.2 | Pycr2 or Pycr3 | -
PROD2: Proline dehydrogenase | l-proline + FAD -> H+ + 1-pyrroline-5-carboxylate + FADH2 | cytosol | 1.5.-.-, 1.5.99.8 | Prodh2 | -